# Lipoic acid metabolism - Burkholderia mallei 2002734299
KEGG pathway bmab00785
Organism: Burkholderia mallei 2002734299 (Prokaryotes > Bacteria > Betaproteobacteria > Burkholderia)
Projected from a reference pathway through KEGG orthologs, so not all of it need apply to this organism.
Class: Metabolism > Metabolism of cofactors and vitamins

## Pyruvate oxidation, pyruvate => acetyl-CoA (module M00307, complete in this genome)
1) Pyruvate + Thiamin diphosphate => 2-(alpha-Hydroxyethyl)thiamine diphosphate. Pyruvate + Thiamin diphosphate <=> 2-(alpha-Hydroxyethyl)thiamine diphosphate + CO2 (R00014, EC 1.2.4.1). Catalysed by pyruvate dehydrogenase E1 component: aceE (BM45_1211), aceE (BM45_4087).
2) 2-(alpha-Hydroxyethyl)thiamine diphosphate + Enzyme N6-(lipoyl)lysine <=> [Dihydrolipoyllysine-residue acetyltransferase] S-acetyldihydrolipoyllysine + Thiamin diphosphate (R03270, EC 1.2.4.1). Catalysed by pyruvate dehydrogenase E1 component: aceE.
3) [Dihydrolipoyllysine-residue acetyltransferase] S-acetyldihydrolipoyllysine => Acetyl-CoA + Enzyme N6-(dihydrolipoyl)lysine. Acetyl-CoA + Enzyme N6-(dihydrolipoyl)lysine <=> CoA + [Dihydrolipoyllysine-residue acetyltransferase] S-acetyldihydrolipoyllysine (R02569, EC 2.3.1.12). Catalysed by pyruvate dehydrogenase E2 component (dihydrolipoyllysine-residue acetyltransferase): aceF (BM45_1212).
Alternative to steps 1-3: Pyruvate => Acetyl-CoA. Pyruvate + CoA + NAD+ <=> Acetyl-CoA + CO2 + NADH + H+ (R00209, EC 1.2.1.104). Catalysed by pyruvate dehydrogenase E1 component: aceE; dihydrolipoyl dehydrogenase: lpdA (BM45_4524), lpdA (BM45_1213), lpdA (BM45_1650); pyruvate dehydrogenase E2 component (dihydrolipoyllysine-residue acetyltransferase): aceF.
4) Enzyme N6-(dihydrolipoyl)lysine <=> Enzyme N6-(lipoyl)lysine. Enzyme N6-(dihydrolipoyl)lysine + NAD+ <=> Enzyme N6-(lipoyl)lysine + NADH + H+ (R07618, EC 1.8.1.4). Catalysed by dihydrolipoyl dehydrogenase: lpdA.

## Lipoic acid biosynthesis, plants and bacteria, octanoyl-ACP => dihydrolipoyl-E2/H (module M00881, complete in this genome)
1) Octanoyl-[acp] => [Lipoyl-carrier protein E2]-N6-octanoyl-L-lysine. Octanoyl-[acp] + Lipoyl-carrier protein E2 <=> [Lipoyl-carrier protein E2]-N6-octanoyl-L-lysine + Acyl-carrier protein (R12427, EC 2.3.1.181). Catalysed by lipoyl(octanoyl) transferase: lipB (BM45_2755).
2) [Lipoyl-carrier protein E2]-N6-octanoyl-L-lysine => Enzyme N6-(dihydrolipoyl)lysine. [Lipoyl-carrier protein E2]-N6-octanoyl-L-lysine + [Fe-S] cluster scaffold protein carrying a [4Fe-4S]2+ cluster + 2 S-Adenosyl-L-methionine + 2 Reduced [2Fe-2S] ferredoxin + 8 H+ <=> Enzyme N6-(dihydrolipoyl)lysine + [Fe-S] cluster scaffold protein + 2 Hydrogen sulfide + 4 Fe2+ + 2 L-Methionine + 2 5'-Deoxyadenosine + 2 Oxidized [2Fe-2S] ferredoxin (R12423, EC 2.8.1.8). Catalysed by lipoyl synthase: lipA (BM45_2756).
3) From the substrate of step 1: Octanoyl-[acp] => [Glycine cleavage system H]-N6-octanoyl-L-lysine. Octanoyl-[acp] + Glycine cleavage system H <=> [Glycine cleavage system H]-N6-octanoyl-L-lysine + Acyl-carrier protein (R12428, EC 2.3.1.181). Catalysed by lipoyl(octanoyl) transferase: lipB.
4) [Glycine cleavage system H]-N6-octanoyl-L-lysine => Dihydrolipoylprotein. [Glycine cleavage system H]-N6-octanoyl-L-lysine + [Fe-S] cluster scaffold protein carrying a [4Fe-4S]2+ cluster + 2 S-Adenosyl-L-methionine + 2 Reduced [2Fe-2S] ferredoxin + 8 H+ <=> Dihydrolipoylprotein + [Fe-S] cluster scaffold protein + 2 Hydrogen sulfide + 4 Fe2+ + 2 L-Methionine + 2 5'-Deoxyadenosine + 2 Oxidized [2Fe-2S] ferredoxin (R12424, EC 2.8.1.8). Catalysed by lipoyl synthase: lipA.

## Glycine cleavage system (module M00621, complete in this genome)
1) Glycine + Lipoylprotein <=> [Protein]-S8-aminomethyldihydrolipoyllysine + CO2 (R03425, EC 1.4.4.2). Catalysed by glycine cleavage system P protein (glycine dehydrogenase): gcvP (BM45_2912).
2) [Protein]-S8-aminomethyldihydrolipoyllysine + Tetrahydrofolate <=> Dihydrolipoylprotein + 5,10-Methylenetetrahydrofolate + Ammonia (R04125, EC 2.1.2.10). Catalysed by glycine cleavage system T protein (aminomethyltransferase): gcvT (BM45_2910).
3) Dihydrolipoylprotein <=> Lipoylprotein. Dihydrolipoylprotein + NAD+ <=> Lipoylprotein + NADH + H+ (R03815, EC 1.8.1.4). Catalysed by dihydrolipoyl dehydrogenase: lpdA.
4) From the substrate of step 2: Glycine + Tetrahydrofolate => Ammonia + 5,10-Methylenetetrahydrofolate. Glycine + Tetrahydrofolate + NAD+ <=> 5,10-Methylenetetrahydrofolate + Ammonia + CO2 + NADH + H+ (R01221, EC 1.4.1.27). Catalysed by glycine cleavage system P protein (glycine dehydrogenase): gcvP; dihydrolipoyl dehydrogenase: lpdA; glycine cleavage system T protein (aminomethyltransferase): gcvT; glycine cleavage system H protein: gcvH (BM45_2911).

## Further reactions
Links Enzyme N6-(dihydrolipoyl)lysine + 2-Methylpropanoyl-CoA and [Dihydrolipoyllysine-residue (2-methylpropanoyl)transferase] S-(2-methylpropanoyl)dihydrolipoyllysine. 2-Methylpropanoyl-CoA + Enzyme N6-(dihydrolipoyl)lysine <=> CoA + [Dihydrolipoyllysine-residue (2-methylpropanoyl)transferase] S-(2-methylpropanoyl)dihydrolipoyllysine (R02662, EC 2.3.1.168). Catalysed by 2-oxoisovalerate dehydrogenase E2 component (dihydrolipoyl transacylase): bkdB (BM45_4523).
Links Enzyme N6-(dihydrolipoyl)lysine + (S)-2-Methylbutanoyl-CoA and [Dihydrolipoyllysine-residue (2-methylpropanoyl)transferase] S-(2-methylbutanoyl)dihydrolipoyllysine. (S)-2-Methylbutanoyl-CoA + Enzyme N6-(dihydrolipoyl)lysine <=> CoA + [Dihydrolipoyllysine-residue (2-methylpropanoyl)transferase] S-(2-methylbutanoyl)dihydrolipoyllysine (R03174, EC 2.3.1.168). Catalysed by 2-oxoisovalerate dehydrogenase E2 component (dihydrolipoyl transacylase): bkdB.
Links Enzyme N6-(dihydrolipoyl)lysine + 3-Methylbutanoyl-CoA and [Dihydrolipoyllysine-residue (2-methylpropanoyl)transferase] S-(3-methylbutanoyl)dihydrolipoyllysine. 3-Methylbutanoyl-CoA + Enzyme N6-(dihydrolipoyl)lysine <=> CoA + [Dihydrolipoyllysine-residue (2-methylpropanoyl)transferase] S-(3-methylbutanoyl)dihydrolipoyllysine (R04097, EC 2.3.1.168). Catalysed by 2-oxoisovalerate dehydrogenase E2 component (dihydrolipoyl transacylase): bkdB.
2-Oxoglutarate + Thiamin diphosphate => 3-Carboxy-1-hydroxypropyl-ThPP. 2-Oxoglutarate + Thiamin diphosphate <=> 3-Carboxy-1-hydroxypropyl-ThPP + CO2 (R00621, EC 1.2.4.2). Catalysed by 2-oxoglutarate dehydrogenase E1 component: sucA (BM45_1652).
3-Carboxy-1-hydroxypropyl-ThPP + Enzyme N6-(lipoyl)lysine <=> [Dihydrolipoyllysine-residue succinyltransferase] S-succinyldihydrolipoyllysine + Thiamin diphosphate (R03316, EC 1.2.4.2). Catalysed by 2-oxoglutarate dehydrogenase E1 component: sucA.
Links Thiamin diphosphate + 3-Methyl-2-oxobutanoic acid and 2-Methyl-1-hydroxypropyl-ThPP. 3-Methyl-2-oxobutanoic acid + Thiamin diphosphate <=> 2-Methyl-1-hydroxypropyl-ThPP + CO2 (R07599, EC 1.2.4.4). Catalysed by 2-oxoisovalerate dehydrogenase E1 component subunit alpha: bkdA1 (BM45_4521); 2-oxoisovalerate dehydrogenase E1 component subunit beta: bkdA2 (BM45_4522).
Links 2-Methyl-1-hydroxypropyl-ThPP + Enzyme N6-(lipoyl)lysine and Thiamin diphosphate + [Dihydrolipoyllysine-residue (2-methylpropanoyl)transferase] S-(2-methylpropanoyl)dihydrolipoyllysine. 2-Methyl-1-hydroxypropyl-ThPP + Enzyme N6-(lipoyl)lysine <=> [Dihydrolipoyllysine-residue (2-methylpropanoyl)transferase] S-(2-methylpropanoyl)dihydrolipoyllysine + Thiamin diphosphate (R07600, EC 1.2.4.4). Catalysed by 2-oxoisovalerate dehydrogenase E1 component subunit alpha: bkdA1; 2-oxoisovalerate dehydrogenase E1 component subunit beta: bkdA2.
Links Thiamin diphosphate + 4-Methyl-2-oxopentanoate and 3-Methyl-1-hydroxybutyl-ThPP. 4-Methyl-2-oxopentanoate + Thiamin diphosphate <=> 3-Methyl-1-hydroxybutyl-ThPP + CO2 (R07601, EC 1.2.4.4). Catalysed by 2-oxoisovalerate dehydrogenase E1 component subunit alpha: bkdA1; 2-oxoisovalerate dehydrogenase E1 component subunit beta: bkdA2.
Links 3-Methyl-1-hydroxybutyl-ThPP + Enzyme N6-(lipoyl)lysine and Thiamin diphosphate + [Dihydrolipoyllysine-residue (2-methylpropanoyl)transferase] S-(3-methylbutanoyl)dihydrolipoyllysine. 3-Methyl-1-hydroxybutyl-ThPP + Enzyme N6-(lipoyl)lysine <=> [Dihydrolipoyllysine-residue (2-methylpropanoyl)transferase] S-(3-methylbutanoyl)dihydrolipoyllysine + Thiamin diphosphate (R07602, EC 1.2.4.4). Catalysed by 2-oxoisovalerate dehydrogenase E1 component subunit alpha: bkdA1; 2-oxoisovalerate dehydrogenase E1 component subunit beta: bkdA2.
Links Thiamin diphosphate + (S)-3-Methyl-2-oxopentanoic acid and 2-Methyl-1-hydroxybutyl-ThPP. (S)-3-Methyl-2-oxopentanoic acid + Thiamin diphosphate <=> 2-Methyl-1-hydroxybutyl-ThPP + CO2 (R07603, EC 1.2.4.4). Catalysed by 2-oxoisovalerate dehydrogenase E1 component subunit alpha: bkdA1; 2-oxoisovalerate dehydrogenase E1 component subunit beta: bkdA2.
Links 2-Methyl-1-hydroxybutyl-ThPP + Enzyme N6-(lipoyl)lysine and Thiamin diphosphate + [Dihydrolipoyllysine-residue (2-methylpropanoyl)transferase] S-(2-methylbutanoyl)dihydrolipoyllysine. 2-Methyl-1-hydroxybutyl-ThPP + Enzyme N6-(lipoyl)lysine <=> [Dihydrolipoyllysine-residue (2-methylpropanoyl)transferase] S-(2-methylbutanoyl)dihydrolipoyllysine + Thiamin diphosphate (R07604, EC 1.2.4.4). Catalysed by 2-oxoisovalerate dehydrogenase E1 component subunit alpha: bkdA1; 2-oxoisovalerate dehydrogenase E1 component subunit beta: bkdA2.
[Dihydrolipoyllysine-residue succinyltransferase] S-glutaryldihydrolipoyllysine => Enzyme N6-(dihydrolipoyl)lysine + Glutaryl-CoA. Glutaryl-CoA + Enzyme N6-(dihydrolipoyl)lysine <=> CoA + [Dihydrolipoyllysine-residue succinyltransferase] S-glutaryldihydrolipoyllysine (R02571, EC 2.3.1.61). Catalysed by 2-oxoglutarate dehydrogenase E2 component (dihydrolipoamide succinyltransferase): sucB (BM45_1651).
[Dihydrolipoyllysine-residue succinyltransferase] S-succinyldihydrolipoyllysine => Succinyl-CoA + Enzyme N6-(dihydrolipoyl)lysine. Succinyl-CoA + Enzyme N6-(dihydrolipoyl)lysine <=> CoA + [Dihydrolipoyllysine-residue succinyltransferase] S-succinyldihydrolipoyllysine (R02570, EC 2.3.1.61). Catalysed by 2-oxoglutarate dehydrogenase E2 component (dihydrolipoamide succinyltransferase): sucB.

## Modules complete in this genome
Glycine cleavage system (M00621)
Pyruvate oxidation, pyruvate => acetyl-CoA (M00307)
Lipoic acid biosynthesis, plants and bacteria, octanoyl-ACP => dihydrolipoyl-E2/H (M00881)
